One subsystem of AGORA2 Streptococcus sanguinis SK355, a genome-scale metabolic model of Streptococcus sanguinis SK355, version 2.01: 6 reactions and 8 genes.

reaction | equation | compartment | EC | gene rule | PMID
acetolactate decarboxylase | (S)-2-Acetolactate + H+ => (R)-Acetoin + CO2 | cytosol | 4.1.1.5 | HMPREF9389_RS04130 or WP_002930084.1 | -
acetoin dehydrogenase complex | (R)-Acetoin + CoA + NAD+ <=> Acetaldehyde + Acetyl-CoA + H+ + NADH | cytosol | 2.3.1.190 | HMPREF9389_RS02915 and HMPREF9389_RS02910 and HMPREF9389_RS02920 and HMPREF9389_RS02925 | -
R R butanediol dehydrogenase | R R 2 3 Butanediol + NAD+ <=> (R)-Acetoin + H+ + NADH | cytosol | 1.1.1.4 | HMPREF9389_RS05770 | -
acyl-CoA dehydrogenase (butanoyl-CoA) | crotonoyl-CoA(4-) + H+ + NADH <=> Butanoyl-CoA + NAD+ | cytosol | 1.3.8.1 | HMPREF9389_RS10770 | -
acyl-CoA dehydrogenase (hexanoyl-CoA) | H+ + trans-Hex-2-enoyl-CoA + NADH <=> Hexanoyl-CoA (n-C6:0CoA) + NAD+ | cytosol | 1.3.8.1 | HMPREF9389_RS10770 | -
(S,S)-Butane-2,3-diol:NAD+ oxidoreductase | (S,S)-2,3-Butanediol + NAD+ <=> (S)-Acetoin + H+ + NADH | cytosol | 1.1.1.76 | HMPREF9389_RS05770 | -

Genes: HMPREF9389_RS04130, WP_002930084.1, HMPREF9389_RS10770, HMPREF9389_RS02915, HMPREF9389_RS02910, HMPREF9389_RS02920, HMPREF9389_RS02925, HMPREF9389_RS05770

Subsystem: Butanoate metabolism